Cardiolipin Biosynthesis CL(16:1(11Z)/18:0/18:1(11Z)/20:1(11Z)) (SMP0011883, PW012741)

Organism: Saccharomyces cerevisiae
Category: Metabolic

Summary:
The biosynthesis of cardiolipin (CL) begins in the endoplasmic reticulum. Glycerone phosphate interacts with an NADPH resulting in the release of NADP and glycerol 3-phosphate. Glycerol 3-phosphate reacts with glycerol-3-phosphate O-acyltransferase resulting in the release of 1-acyl-sn-glycerol 3-phosphate (lysophosphatidic acid or LysoPA). The resulting compound reacts with an acyl-CoA via lysophosphatidate acyltransferase, resulting in the release of a phosphatidic acid (PA or 1,2-diacyl-sn-glycerol 3-phosphate). Phosphatidic acid is transported to the mitochondrial outer membrane. Once in, it gets transported into the mitochondrial inner membrane. The phosphatidic acid reacts with cytidine triphosphate through a phosphatidate cytidyltransferase resulting in the release of a CDP-diacylglycerol (CDP-DG). The resulting compound reacts with a glycerol 3-phosphate through a CDP-diacylglycerol-glycerol-3-phosphate 3-phosphatidyltransferase resulting in the release of cytidine monophosphate and phosphatidylglycerophosphate (PGP). PGP reacts with phosphatidylglycerophosphatase GEP4 resulting in the release of phosphatidylglycerol (PG). PG reacts with a CDP-DG through a cardiolipin synthase resulting in the release of CL and cytidine monophosphate. Cardiolipin remodelling begins with the removal of an acyl chain to form 1-monolysocardiolipin (1-MLCL) via the lipase Cld1p. This is followed by the enzyme Taz1p transferring an acyl chain from a phospholipid (e.g. phosphatidylcholine) to reform cardiolipin.

Steps:
1. Hydrogen Ion + Glycerone phosphate + NADPH => NADP + Glycerol 3-phosphate
2. (2E)-Hexadecenoyl-CoA + Glycerol 3-phosphate => Coenzyme A + 1-palmitoylglycerol 3-phosphate; catalysed by Glycerol-3-phosphate O-acyltransferase (GPT2, SCT1)
3. Palmityl-CoA + 1-palmitoylglycerol 3-phosphate => Coenzyme A + PA(16:1(11Z)/18:0); catalysed by oleoyl-CoA: lysophosphatidate acyltransferase (LOA1, ALE1, TGL4, SLC1, TGL5)
4. Transport: PA(16:1(11Z)/18:0) [Mitochondrial Outer Membrane] => PA(16:1(11Z)/18:0) [Inner Membrane]; transporter: Ups1/Mdm35p heterodimer (UPS1, MDM35)
5. Transport: PA(16:1(11Z)/18:0) [Endoplasmic Reticulum] => PA(16:1(11Z)/18:0) [Mitochondrial Outer Membrane]; transporter: ERMES COMPLEX (MMM1, MDM12, MDM10, MDM34)
6. PA(16:1(11Z)/18:0) + Cytidine triphosphate + Hydrogen Ion => CDP-DG(16:1(11Z)/18:0) + Pyrophosphate; catalysed by Phosphatidate cytidylyltransferase (CDS1, TAM41); EC 2.7.7.41
7. CDP-DG(16:1(11Z)/18:0) + Glycerol 3-phosphate => Cytidine monophosphate + Hydrogen Ion + PGP(16:1(11Z)/18:0); catalysed by CDP-diacylglycerol--glycerol-3-phosphate 3-phosphatidyltransferase (PGS1); EC 2.7.8.5
8. Water + PGP(16:1(11Z)/18:0) => PG(16:1(11Z)/18:0) + Phosphate; catalysed by Phosphatidylglycerophosphatase GEP4, mitochondrial (GEP4); EC 3.1.3.27
9. PG(16:1(11Z)/18:0) + CDP-DG(18:1(11Z)/20:1(11Z)) => Cytidine monophosphate + Hydrogen Ion + CL(16:1(11Z)/18:0/18:1(11Z)/20:1(11Z)); catalysed by Cardiolipin synthase (CMP-forming) (CRD1); EC 2.7.8.41
10. CL(16:1(11Z)/18:0/18:1(11Z)/20:1(11Z)) => CL(16:1(11Z)/18:0/18:1(11Z)/20:1(11Z)) (the change is not specified)
11. CL(16:1(11Z)/18:0/18:1(11Z)/20:1(11Z)) => 1-MLCL(0:0/16:0/16:0/16:0); catalysed by lipase Cldp1 (CENPK1137D_3078)
12. 1-MLCL(0:0/16:0/16:0/16:0) => 2-MLCL(16:0/16:0/16:0/0:0)
13. 2-MLCL(16:0/16:0/16:0/0:0) => 2-MLCL(16:0/16:0/16:0/0:0) (the change is not specified)
14. 2-MLCL(16:0/16:0/16:0/0:0) => CL(16:1(11Z)/18:0/18:1(11Z)/20:1(11Z)); catalysed by transacylase Taz1p (CENPK1137D_1833)

Proteins:
Glycerol-3-phosphate O-acyltransferase 2 (GPT2, P36148); Glycerol-3-phosphate O-acyltransferase 1 (SCT1, P32784); acyl-CoA:lyso-phospholipid acyltransferase (ALE1, Q08548); Probable 1-acyl-sn-glycerol-3-phosphate acyltransferase (SLC1, P33333); Lipase 4 (TGL4, P36165); Lysophosphatidic acid:oleoyl-CoA acyltransferase 1 (LOA1, Q06508); Lipase 5 (TGL5, Q12043); CDP-diacylglycerol--glycerol-3-phosphate 3-phosphatidyltransferase (PGS1, P25578); Phosphatidate cytidylyltransferase, mitochondrial (TAM41, P53230); Phosphatidylglycerophosphatase GEP4, mitochondrial (GEP4, P38812); Protein UPS1, mitochondrial (UPS1, Q05776); Mitochondrial distribution and morphology protein 34 (MDM34, P53083); Phosphatidate cytidylyltransferase (CDS1, P38221); Mitochondrial distribution and morphology protein 35 (MDM35, O60200); Maintenance of mitochondrial morphology protein 1 (MMM1, P41800); Mitochondrial distribution and morphology protein 10 (MDM10, P18409); Mitochondrial distribution and morphology protein 12 (MDM12, Q92328); Cardiolipin synthase (CMP-forming) (CRD1, Q07560); lipase Cldp1 (CENPK1137D_3078, N1P9W4); transacylase Taz1p (CENPK1137D_1833, N1NWI7)

Metabolites:
(2E)-Hexadecenoyl-CoA; 1-MLCL(0:0/16:0/16:0/16:0); 1-palmitoylglycerol 3-phosphate; 2-MLCL(16:0/16:0/16:0/0:0); CDP-DG(16:1(11Z)/18:0); CDP-DG(18:1(11Z)/20:1(11Z)); CL(16:1(11Z)/18:0/18:1(11Z)/20:1(11Z)); Coenzyme A; Cytidine monophosphate; Cytidine triphosphate; Glycerol 3-phosphate; Glycerone phosphate; Hydrogen Ion; NADP; NADPH; PA(16:1(11Z)/18:0); PG(16:1(11Z)/18:0); PGP(16:1(11Z)/18:0); Palmityl-CoA; Phosphate; Pyrophosphate; Water

References:
PMID 24184646